Pathway: Degradation of aromatic compounds - Aerococcus tenax
KEGG pathway atj01220
Organism: Aerococcus tenax (Prokaryotes > Bacteria > Bacilli > Aerococcus)
Derived from the reference map by orthology, which does not show that the pathway is active here.
Class: Pathway map

Reactions
* 2-Hydroxymuconate <=> gamma-Oxalocrotonate (R03966, EC 5.3.2.6). Catalysed by 4-oxalocrotonate tautomerase: DBT50_0001625.
* Acetaldehyde => Acetyl-CoA. Acetaldehyde + CoA + NAD+ <=> Acetyl-CoA + NADH + H+ (R00228, EC 1.2.1.10). Catalysed by acetaldehyde dehydrogenase / alcohol dehydrogenase: adhE (DBT50_006350).
* 2-Hydroxy-5-methyl-cis,cis-muconate <=> 2-Oxo-5-methyl-cis-muconate (R05389, EC 5.3.2.6). Catalysed by 4-oxalocrotonate tautomerase: DBT50_0001625.
* 1-Hydroxymethylnaphthalene => 1-Naphthaldehyde. 1-Hydroxymethylnaphthalene + NAD+ <=> 1-Naphthaldehyde + NADH + H+ (R06917, EC 1.1.1.1). Catalysed by acetaldehyde dehydrogenase / alcohol dehydrogenase: adhE.
* (2-Naphthyl)methanol => 2-Naphthaldehyde. (2-Naphthyl)methanol + NAD+ <=> 2-Naphthaldehyde + NADH + H+ (R06927, EC 1.1.1.1). Catalysed by acetaldehyde dehydrogenase / alcohol dehydrogenase: adhE.
